A KEGG organism pathway
Organism: Brassica oleracea (wild cabbage) (Eukaryotes > Plants > Eudicots > Mustard family)
Genes are placed on KEGG's reference pathway by orthology. The organism may not use every step.

Reaction sequence 1:
(1) Pyruvate => (S)-2-Acetolactate. (S)-2-Acetolactate + CO2 <=> 2 Pyruvate (R00226, EC 2.2.1.6). Catalysed by acetolactate synthase I/II/III large subunit: 106307076, 106310919; acetolactate synthase I/III small subunit: 106327582, 106328475, 106336970.
(2) (S)-2-Acetolactate <=> 3-Hydroxy-3-methyl-2-oxobutanoic acid (R05071, EC 1.1.1.86). Catalysed by ketol-acid reductoisomerase: 106300546, 106306608, 106312314, 106342616.
(3) 3-Hydroxy-3-methyl-2-oxobutanoic acid => (R)-2,3-Dihydroxy-3-methylbutanoate. (R)-2,3-Dihydroxy-3-methylbutanoate + NADP+ <=> 3-Hydroxy-3-methyl-2-oxobutanoic acid + NADPH + H+ (R04440, EC 1.1.1.86). Catalysed by ketol-acid reductoisomerase: 106300546, 106306608, 106312314, 106342616.
Alternative to steps 2-3: (S)-2-Acetolactate => (R)-2,3-Dihydroxy-3-methylbutanoate. (R)-2,3-Dihydroxy-3-methylbutanoate + NADP+ <=> (S)-2-Acetolactate + NADPH + H+ (R04439, EC 1.1.1.86). Catalysed by ketol-acid reductoisomerase: 106300546, 106306608, 106312314, 106342616.
(4) (R)-2,3-Dihydroxy-3-methylbutanoate => 3-Methyl-2-oxobutanoic acid. (R)-2,3-Dihydroxy-3-methylbutanoate <=> 3-Methyl-2-oxobutanoic acid + H2O (R04441, EC 4.2.1.9). Catalysed by dihydroxy-acid dehydratase: 106306808.
(5) 3-Methyl-2-oxobutanoic acid <=> L-Valine. L-Valine + 2-Oxoglutarate <=> 3-Methyl-2-oxobutanoic acid + L-Glutamate (R01214, EC 2.6.1.42). Catalysed by branched-chain amino acid aminotransferase: 106295890, 106296007, 106296539, 106307576, 106308229, 106308824, 106309460, 106312016, 106333274, 106342067.
(6) New starting compound: 2-Oxobutanoate => (S)-2-Aceto-2-hydroxybutanoate. Pyruvate + 2-Oxobutanoate <=> (S)-2-Aceto-2-hydroxybutanoate + CO2 (R08648, EC 2.2.1.6). Catalysed by acetolactate synthase I/II/III large subunit: 106307076, 106310919; acetolactate synthase I/III small subunit: 106327582, 106328475, 106336970.
(7) (S)-2-Aceto-2-hydroxybutanoate <=> (R)-3-Hydroxy-3-methyl-2-oxopentanoate (R05069, EC 1.1.1.86). Catalysed by ketol-acid reductoisomerase: 106300546, 106306608, 106312314, 106342616.
(8) (R)-3-Hydroxy-3-methyl-2-oxopentanoate => (R)-2,3-Dihydroxy-3-methylpentanoate. (R)-2,3-Dihydroxy-3-methylpentanoate + NADP+ <=> (R)-3-Hydroxy-3-methyl-2-oxopentanoate + NADPH + H+ (R05068, EC 1.1.1.86). Catalysed by ketol-acid reductoisomerase: 106300546, 106306608, 106312314, 106342616.
(9) (R)-2,3-Dihydroxy-3-methylpentanoate => (S)-3-Methyl-2-oxopentanoic acid. (R)-2,3-Dihydroxy-3-methylpentanoate <=> (S)-3-Methyl-2-oxopentanoic acid + H2O (R05070, EC 4.2.1.9). Catalysed by dihydroxy-acid dehydratase: 106306808.
(10) (S)-3-Methyl-2-oxopentanoic acid <=> L-Isoleucine. L-Isoleucine + 2-Oxoglutarate <=> (S)-3-Methyl-2-oxopentanoic acid + L-Glutamate (R02199, EC 2.6.1.42). Catalysed by branched-chain amino acid aminotransferase: 106295890, 106296007, 106296539, 106307576, 106308229, 106308824, 106309460, 106312016, 106333274, 106342067.

Reaction sequence 2:
(1) L-Aspartate => 4-Phospho-L-aspartate. ATP + L-Aspartate <=> ADP + 4-Phospho-L-aspartate (R00480, EC 2.7.2.4). Catalysed by aspartate kinase: 106318648, 106322832, 106327270, 106334256; bifunctional aspartokinase / homoserine dehydrogenase 1: 106294858, 106305801.
(2) 4-Phospho-L-aspartate => L-Aspartate 4-semialdehyde. L-Aspartate 4-semialdehyde + Orthophosphate + NADP+ <=> 4-Phospho-L-aspartate + NADPH + H+ (R02291, EC 1.2.1.11). Catalysed by aspartate-semialdehyde dehydrogenase: 106311702, 106343849.
(3) L-Aspartate 4-semialdehyde => (2S,4S)-4-Hydroxy-2,3,4,5-tetrahydrodipicolinate. L-Aspartate 4-semialdehyde + Pyruvate <=> (2S,4S)-4-Hydroxy-2,3,4,5-tetrahydrodipicolinate + H2O (R10147, EC 4.3.3.7). Catalysed by 4-hydroxy-tetrahydrodipicolinate synthase: 106309680, 106337532, 106341384, 106342756.
(4) (2S,4S)-4-Hydroxy-2,3,4,5-tetrahydrodipicolinate => 2,3,4,5-Tetrahydrodipicolinate. 2,3,4,5-Tetrahydrodipicolinate + NAD+ + H2O <=> (2S,4S)-4-Hydroxy-2,3,4,5-tetrahydrodipicolinate + NADH + H+ (R04198, EC 1.17.1.8). Catalysed by 4-hydroxy-tetrahydrodipicolinate reductase: 106328178, 106339520. Alternatively: 2,3,4,5-Tetrahydrodipicolinate + NADP+ + H2O <=> (2S,4S)-4-Hydroxy-2,3,4,5-tetrahydrodipicolinate + NADPH + H+ (R04199, EC 1.17.1.8). Catalysed by 4-hydroxy-tetrahydrodipicolinate reductase: 106328178, 106339520.
(5) 2,3,4,5-Tetrahydrodipicolinate => LL-2,6-Diaminoheptanedioate. LL-2,6-Diaminoheptanedioate + 2-Oxoglutarate <=> 2,3,4,5-Tetrahydrodipicolinate + L-Glutamate + H2O (R07613, EC 2.6.1.83). Catalysed by LL-diaminopimelate aminotransferase: 106295275, 106332882, 106334809.
(6) LL-2,6-Diaminoheptanedioate <=> meso-2,6-Diaminoheptanedioate (R02735, EC 5.1.1.7). Catalysed by diaminopimelate epimerase: 106296631, 106309120, 106339351.
(7) meso-2,6-Diaminoheptanedioate => L-Lysine. meso-2,6-Diaminoheptanedioate <=> L-Lysine + CO2 (R00451, EC 4.1.1.20). Catalysed by diaminopimelate decarboxylase: 106319375, 106336396.

Reaction sequence 3:
(1) 5-Phospho-alpha-D-ribose 1-diphosphate => 1-(5-Phospho-D-ribosyl)-ATP. 1-(5-Phospho-D-ribosyl)-ATP + Diphosphate <=> ATP + 5-Phospho-alpha-D-ribose 1-diphosphate (R01071, EC 2.4.2.17). Catalysed by ATP phosphoribosyltransferase: 106294873, 106319461, 106326971, 106343009.
(2) 1-(5-Phospho-D-ribosyl)-ATP => Phosphoribosyl-AMP. 1-(5-Phospho-D-ribosyl)-ATP + H2O <=> Phosphoribosyl-AMP + Diphosphate (R04035, EC 3.6.1.31). Catalysed by phosphoribosyl-AMP cyclohydrolase / phosphoribosyl-ATP pyrophosphohydrolase: 106343494, 106344608.
(3) Phosphoribosyl-AMP => 5-(5-Phospho-D-ribosylaminoformimino)-1-(5-phosphoribosyl)-imidazole-4-carboxamide. Phosphoribosyl-AMP + H2O <=> 5-(5-Phospho-D-ribosylaminoformimino)-1-(5-phosphoribosyl)-imidazole-4-carboxamide (R04037, EC 3.5.4.19). Catalysed by phosphoribosyl-AMP cyclohydrolase / phosphoribosyl-ATP pyrophosphohydrolase: 106343494, 106344608.
(4) 5-(5-Phospho-D-ribosylaminoformimino)-1-(5-phosphoribosyl)-imidazole-4-carboxamide <=> N-(5'-Phospho-D-1'-ribulosylformimino)-5-amino-1-(5''-phospho-D-ribosyl)-4-imidazolecarboxamide (R04640, EC 5.3.1.16). Catalysed by phosphoribosylformimino-5-aminoimidazole carboxamide ribotide isomerase: 106328891, 106340238.
(5) N-(5'-Phospho-D-1'-ribulosylformimino)-5-amino-1-(5''-phospho-D-ribosyl)-4-imidazolecarboxamide => D-erythro-1-(Imidazol-4-yl)glycerol 3-phosphate. N-(5'-Phospho-D-1'-ribulosylformimino)-5-amino-1-(5''-phospho-D-ribosyl)-4-imidazolecarboxamide + L-Glutamine <=> D-erythro-1-(Imidazol-4-yl)glycerol 3-phosphate + 1-(5'-Phosphoribosyl)-5-amino-4-imidazolecarboxamide + L-Glutamate (R04558, EC 4.3.2.10). Catalysed by imidazole glycerol-phosphate synthase: 106294789, 106337126.
(6) D-erythro-1-(Imidazol-4-yl)glycerol 3-phosphate => 3-(Imidazol-4-yl)-2-oxopropyl phosphate. D-erythro-1-(Imidazol-4-yl)glycerol 3-phosphate <=> 3-(Imidazol-4-yl)-2-oxopropyl phosphate + H2O (R03457, EC 4.2.1.19). Catalysed by imidazoleglycerol-phosphate dehydratase: 106292583, 106343080.
(7) 3-(Imidazol-4-yl)-2-oxopropyl phosphate => L-Histidinol phosphate. L-Histidinol phosphate + 2-Oxoglutarate <=> 3-(Imidazol-4-yl)-2-oxopropyl phosphate + L-Glutamate (R03243, EC 2.6.1.9). Catalysed by histidinol-phosphate aminotransferase: 106296700, 106322688.
(8) L-Histidinol phosphate => L-Histidinol. L-Histidinol phosphate + H2O <=> L-Histidinol + Orthophosphate (R03013, EC 3.1.3.15). Catalysed by inositol-phosphate phosphatase / L-galactose 1-phosphate phosphatase / histidinol-phosphatase: 106336071.
(9) L-Histidinol => L-Histidinal. L-Histidinol + NAD+ <=> L-Histidinal + NADH + H+ (R03012, EC 1.1.1.23). Catalysed by histidinol dehydrogenase: 106313579, 106335847.
(10) L-Histidinal => L-Histidine. L-Histidinal + H2O + NAD+ <=> L-Histidine + NADH + H+ (R01163, EC 1.1.1.23). Catalysed by histidinol dehydrogenase: 106313579, 106335847.

Reaction sequence 4 (genes listed for only part of it):
(1) L-Aspartate => 4-Phospho-L-aspartate. Reaction R00480 (106318648, 106322832, 106327270, 106334256, 106294858, 106305801), as in step 1 of reaction sequence 2.
(2) 4-Phospho-L-aspartate => L-Aspartate 4-semialdehyde. Reaction R02291 (106311702, 106343849), as in step 2 of reaction sequence 2.
(3) L-Aspartate 4-semialdehyde => L-Homoserine. L-Homoserine + NAD+ <=> L-Aspartate 4-semialdehyde + NADH + H+ (R01773, EC 1.1.1.3). Catalysed by bifunctional aspartokinase / homoserine dehydrogenase 1: 106294858, 106305801. Alternatively: L-Homoserine + NADP+ <=> L-Aspartate 4-semialdehyde + NADPH + H+ (R01775, EC 1.1.1.3). Catalysed by bifunctional aspartokinase / homoserine dehydrogenase 1: 106294858, 106305801.
(4) L-Homoserine => O-Succinyl-L-homoserine. Reaction R01777. No gene is listed for this step.
(5) O-Succinyl-L-homoserine => L-Cystathionine. O-Succinyl-L-homoserine + L-Cysteine <=> L-Cystathionine + Succinate (R03260, EC 2.5.1.48). Catalysed by cystathionine gamma-synthase: 106295730.
(6) From the product of step 3: L-Homoserine => O-Phospho-L-homoserine. ATP + L-Homoserine <=> ADP + O-Phospho-L-homoserine (R01771, EC 2.7.1.39). Catalysed by homoserine kinase: 106301196, 106312970, 106328254.
(7) O-Phospho-L-homoserine => L-Cystathionine. O-Phospho-L-homoserine + L-Cysteine <=> L-Cystathionine + Orthophosphate (R13363, EC 2.5.1.160). Catalysed by plant cystathionine gamma-synthase: 106295730.
(8) L-Cystathionine => L-Homocysteine. L-Cystathionine + H2O <=> L-Homocysteine + Ammonia + Pyruvate (R01286, EC 4.4.1.13). Catalysed by cysteine-S-conjugate beta-lyase: 106308255, 106341995.
(9) L-Homocysteine => L-Methionine. 5-Methyltetrahydropteroyltri-L-glutamate + L-Homocysteine <=> Tetrahydropteroyltri-L-glutamate + L-Methionine (R04405, EC 2.1.1.14). Catalysed by 5-methyltetrahydropteroyltriglutamate--homocysteine methyltransferase: 106313700, 106326014, 106332023, 106335591, 106336043, 106343979.

Reaction sequence 5:
(1) Phosphoenolpyruvate + D-Erythrose 4-phosphate => 2-Dehydro-3-deoxy-D-arabino-heptonate 7-phosphate. Phosphoenolpyruvate + D-Erythrose 4-phosphate + H2O <=> 2-Dehydro-3-deoxy-D-arabino-heptonate 7-phosphate + Orthophosphate (R01826, EC 2.5.1.54). Catalysed by 3-deoxy-7-phosphoheptulonate synthase: 106295380, 106296412, 106307258, 106313263, 106328518.
(2) 2-Dehydro-3-deoxy-D-arabino-heptonate 7-phosphate => 3-Dehydroquinate. 2-Dehydro-3-deoxy-D-arabino-heptonate 7-phosphate <=> 3-Dehydroquinate + Orthophosphate (R03083, EC 4.2.3.4). Catalysed by 3-dehydroquinate synthase: 106318526.
(3) 3-Dehydroquinate => 3-Dehydroshikimate. 3-Dehydroquinate <=> 3-Dehydroshikimate + H2O (R03084, EC 4.2.1.10). Catalysed by 3-dehydroquinate dehydratase / shikimate dehydrogenase: 106330006, 106335320, 106344027.
(4) 3-Dehydroshikimate => Shikimate. Shikimate + NADP+ <=> 3-Dehydroshikimate + NADPH + H+ (R02413, EC 1.1.1.25). Catalysed by 3-dehydroquinate dehydratase / shikimate dehydrogenase: 106330006, 106335320, 106344027.
(5) Shikimate => Shikimate 3-phosphate. ATP + Shikimate <=> ADP + Shikimate 3-phosphate (R02412, EC 2.7.1.71). Catalysed by shikimate kinase: 106301245, 106309852, 106342414.
(6) Shikimate 3-phosphate => 5-O-(1-Carboxyvinyl)-3-phosphoshikimate. Phosphoenolpyruvate + Shikimate 3-phosphate <=> Orthophosphate + 5-O-(1-Carboxyvinyl)-3-phosphoshikimate (R03460, EC 2.5.1.19). Catalysed by 3-phosphoshikimate 1-carboxyvinyltransferase: 106336357, 106343064.
(7) 5-O-(1-Carboxyvinyl)-3-phosphoshikimate => Chorismate. 5-O-(1-Carboxyvinyl)-3-phosphoshikimate <=> Chorismate + Orthophosphate (R01714, EC 4.2.3.5). Catalysed by chorismate synthase: 106295042, 106307570.

Reaction sequence 6:
(1) Chorismate => Anthranilate. Chorismate + Ammonia <=> Anthranilate + Pyruvate + H2O (R00985, EC 4.1.3.27). Catalysed by anthranilate synthase component I: 106318281, 106328027, 106336085; anthranilate synthase component II: 106328800, 106343720. Alternatively: Chorismate + L-Glutamine <=> Anthranilate + Pyruvate + L-Glutamate (R00986, EC 4.1.3.27). Catalysed by anthranilate synthase component I: 106318281, 106328027, 106336085; anthranilate synthase component II: 106328800, 106343720.
(2) Anthranilate => N-(5-Phospho-D-ribosyl)anthranilate. N-(5-Phospho-D-ribosyl)anthranilate + Diphosphate <=> Anthranilate + 5-Phospho-alpha-D-ribose 1-diphosphate (R01073, EC 2.4.2.18). Catalysed by anthranilate phosphoribosyltransferase: 106315408, 106320295.
(3) N-(5-Phospho-D-ribosyl)anthranilate <=> 1-(2-Carboxyphenylamino)-1-deoxy-D-ribulose 5-phosphate (R03509, EC 5.3.1.24). Catalysed by phosphoribosylanthranilate isomerase: 106327054.
(4) 1-(2-Carboxyphenylamino)-1-deoxy-D-ribulose 5-phosphate => Indoleglycerol phosphate. 1-(2-Carboxyphenylamino)-1-deoxy-D-ribulose 5-phosphate <=> Indoleglycerol phosphate + CO2 + H2O (R03508, EC 4.1.1.48). Catalysed by indole-3-glycerol phosphate synthase: 106306675, 106334942.
(5) Indoleglycerol phosphate => L-Tryptophan. L-Serine + Indoleglycerol phosphate <=> L-Tryptophan + D-Glyceraldehyde 3-phosphate + H2O (R02722, EC 4.2.1.20). Catalysed by tryptophan synthase alpha chain: 106307643, 106317904; tryptophan synthase beta chain: 106295867, 106302353, 106303229, 106305825, 106308133, 106319040; tryptophan synthase beta chain: 106337138, 106339684.

Reaction sequence 7:
(1) L-Glutamate => N-Acetyl-L-glutamate. Acetyl-CoA + L-Glutamate <=> CoA + N-Acetyl-L-glutamate (R00259, EC 2.3.1.1). Catalysed by glutamate N-acetyltransferase / amino-acid N-acetyltransferase: 106342469, 106342767; amino-acid N-acetyltransferase: 106307016, 106313218.
(2) N-Acetyl-L-glutamate => N-Acetyl-L-glutamate 5-phosphate. ATP + N-Acetyl-L-glutamate <=> ADP + N-Acetyl-L-glutamate 5-phosphate (R02649, EC 2.7.2.8). Catalysed by acetylglutamate kinase: 106307631, 106337426.
(3) N-Acetyl-L-glutamate 5-phosphate => N-Acetyl-L-glutamate 5-semialdehyde. N-Acetyl-L-glutamate 5-semialdehyde + Orthophosphate + NADP+ <=> N-Acetyl-L-glutamate 5-phosphate + NADPH + H+ (R03443, EC 1.2.1.38). Catalysed by N-acetyl-gamma-glutamyl-phosphate reductase: 106320081.
(4) N-Acetyl-L-glutamate 5-semialdehyde => N-Acetylornithine. N-Acetylornithine + 2-Oxoglutarate <=> N-Acetyl-L-glutamate 5-semialdehyde + L-Glutamate (R02283, EC 2.6.1.11). Catalysed by acetylornithine aminotransferase: 106299775, 106321389.
(5) N-Acetylornithine => L-Ornithine. N-Acetylornithine + H2O <=> Acetate + L-Ornithine (R00669, EC 3.5.1.14, 3.5.1.16). Catalysed by acetylornithine deacetylase: 106305722, 106311717; aminoacylase: 106300828, 106303509, 106309201, 106335773. Alternatively: N-Acetylornithine + L-Glutamate <=> L-Ornithine + N-Acetyl-L-glutamate (R02282, EC 2.3.1.35). Catalysed by glutamate N-acetyltransferase / amino-acid N-acetyltransferase: 106342469, 106342767.

Reaction sequence 8:
(1) Glycerone phosphate <=> D-Glyceraldehyde 3-phosphate. D-Glyceraldehyde 3-phosphate <=> Glycerone phosphate (R01015, EC 5.3.1.1). Catalysed by triosephosphate isomerase (TIM): 106309146, 106311593, 106342294, 106342295, 106342575.
(2) D-Glyceraldehyde 3-phosphate <=> 3-Phospho-D-glyceroyl phosphate. D-Glyceraldehyde 3-phosphate + Orthophosphate + NAD+ <=> 3-Phospho-D-glyceroyl phosphate + NADH + H+ (R01061, EC 1.2.1.12). Catalysed by glyceraldehyde 3-phosphate dehydrogenase (phosphorylating): 106292581, 106295575, 106296770, 106307676, 106312081, 106324681, 106328523, 106334840, 106343207.
(3) 3-Phospho-D-glyceroyl phosphate <=> 3-Phospho-D-glycerate. ATP + 3-Phospho-D-glycerate <=> ADP + 3-Phospho-D-glyceroyl phosphate (R01512, EC 2.7.2.3). Catalysed by phosphoglycerate kinase: 106295617, 106300883, 106318001, 106327770, 106335787.
(4) 3-Phospho-D-glycerate <=> 2-Phospho-D-glycerate. 2-Phospho-D-glycerate <=> 3-Phospho-D-glycerate (R01518, EC 5.4.2.11, 5.4.2.12). Catalysed by 2,3-bisphosphoglycerate-dependent phosphoglycerate mutase: 106300189, 106302856, 106324995; 2,3-bisphosphoglycerate-independent phosphoglycerate mutase: 106295684, 106311555; 2,3-bisphosphoglycerate-dependent phosphoglycerate mutase: 106307042, 106326418, 106343777.
(5) 2-Phospho-D-glycerate <=> Phosphoenolpyruvate. 2-Phospho-D-glycerate <=> Phosphoenolpyruvate + H2O (R00658, EC 4.2.1.11). Catalysed by enolase 1/2/3: 106296440, 106310808, 106336268, 106336600, 106342739, 106342860.
(6) Phosphoenolpyruvate => Pyruvate. ATP + Pyruvate <=> ADP + Phosphoenolpyruvate (R00200, EC 2.7.1.40). Catalysed by pyruvate kinase: 106293827, 106295070, 106299375, 106300376, 106311653, 106313915, 106318267, 106318573, 106318610, 106319182, 106319996, 106321705, 106325528, 106327686, 106333756, 106334769, 106335578, 106335632, 106336202, 106336738, 106336794, 106342154.

Reaction sequence 9:
(1) Oxaloacetate + Acetyl-CoA => Citrate. Citrate + CoA <=> Acetyl-CoA + H2O + Oxaloacetate (R00351, EC 2.3.3.1). Catalysed by citrate synthase: 106301011, 106309187, 106311978, 106311979, 106328208, 106339817, 106342475, 106342711, 106342856.
(2) Citrate => Isocitrate. Citrate <=> cis-Aconitate + H2O (R01325, EC 4.2.1.3). Catalysed by aconitate hydratase: 106306006, 106308688, 106311729, 106334951, 106335251. Then: Isocitrate <=> cis-Aconitate + H2O (R01900, EC 4.2.1.3). Catalysed by aconitate hydratase: 106306006, 106308688, 106311729, 106334951, 106335251. Alternatively: Citrate <=> Isocitrate (R01324, EC 4.2.1.3). Catalysed by aconitate hydratase: 106306006, 106308688, 106311729, 106334951, 106335251.
(3) Isocitrate => 2-Oxoglutarate. Isocitrate + NADP+ <=> Oxalosuccinate + NADPH + H+ (R01899, EC 1.1.1.42). Catalysed by isocitrate dehydrogenase: 106297733, 106301072, 106319946, 106321172, 106335730. Then: Oxalosuccinate <=> 2-Oxoglutarate + CO2 (R00268, EC 1.1.1.42). Catalysed by isocitrate dehydrogenase: 106297733, 106301072, 106319946, 106321172, 106335730. Alternatively: Isocitrate + NADP+ <=> 2-Oxoglutarate + CO2 + NADPH + H+ (R00267, EC 1.1.1.42). Catalysed by isocitrate dehydrogenase: 106297733, 106301072, 106319946, 106321172, 106335730. Alternatively: Isocitrate + NAD+ <=> 2-Oxoglutarate + CO2 + NADH + H+ (R00709, EC 1.1.1.41). Catalysed by isocitrate dehydrogenase (NAD+): 106293567, 106307102, 106317063, 106318047, 106319236, 106328742, 106329085, 106336440.

Reaction sequence 10:
(1) Chorismate <=> Prephenate (R01715, EC 5.4.99.5). Catalysed by chorismate mutase: 106296289, 106298819, 106301814, 106313738, 106325491.
(2) Prephenate => L-Arogenate. Oxaloacetate + L-Arogenate <=> L-Aspartate + Prephenate (R01731, EC 2.6.1.78). Catalysed by bifunctional aspartate aminotransferase and glutamate/aspartate-prephenate aminotransferase: 106311364, 106337354. Alternatively: L-Arogenate + 2-Oxoglutarate <=> Prephenate + L-Glutamate (R07276, EC 2.6.1.79). Catalysed by bifunctional aspartate aminotransferase and glutamate/aspartate-prephenate aminotransferase: 106311364, 106337354.
(3) L-Arogenate => L-Phenylalanine. L-Arogenate <=> L-Phenylalanine + H2O + CO2 (R00691, EC 4.2.1.51, 4.2.1.91). Catalysed by arogenate/prephenate dehydratase: 106307273, 106309610, 106310424, 106319159, 106327879, 106329170, 106332004, 106336562, 106343612, 106343866.

Reaction sequence 11:
(1) 3-Phospho-D-glycerate <=> 3-Phosphonooxypyruvate. 3-Phospho-D-glycerate + NAD+ <=> 3-Phosphonooxypyruvate + NADH + H+ (R01513, EC 1.1.1.95). Catalysed by D-3-phosphoglycerate dehydrogenase / 2-oxoglutarate reductase: 106307120, 106311898, 106314606, 106331276, 106335111.
(2) 3-Phosphonooxypyruvate <=> O-Phospho-L-serine. O-Phospho-L-serine + 2-Oxoglutarate <=> 3-Phosphonooxypyruvate + L-Glutamate (R04173, EC 2.6.1.52). Catalysed by phosphoserine aminotransferase: 106313270, 106336092.
(3) O-Phospho-L-serine => L-Serine. O-Phospho-L-serine + H2O <=> L-Serine + Orthophosphate (R00582, EC 3.1.3.3). Catalysed by phosphoserine phosphatase: 106311497, 106343683.

Reaction sequence 12 (genes listed for only part of it):
(1) D-Fructose 6-phosphate + D-Glyceraldehyde 3-phosphate <=> D-Erythrose 4-phosphate + D-Xylulose 5-phosphate (R01067, EC 2.2.1.1). Catalysed by transketolase: 106311760, 106321695, 106338022, 106339648, 106341991.
(2) D-Erythrose 4-phosphate + D-Fructose 6-phosphate <=> Sedoheptulose 7-phosphate + D-Glyceraldehyde 3-phosphate. Sedoheptulose 7-phosphate + D-Glyceraldehyde 3-phosphate <=> D-Erythrose 4-phosphate + D-Fructose 6-phosphate (R08575, EC 2.2.1.2). Catalysed by transaldolase: 106319499, 106324787, 106328421, 106334704, 106343438.
(3) Sedoheptulose 7-phosphate + D-Glyceraldehyde 3-phosphate <=> D-Ribose 5-phosphate + D-Xylulose 5-phosphate (R01641, EC 2.2.1.1). Catalysed by transketolase: 106311760, 106321695, 106338022, 106339648, 106341991.
(4) D-Xylulose 5-phosphate <=> D-Ribulose 5-phosphate. Reaction R01529. No gene is listed for this step.
(5) D-Ribulose 5-phosphate <=> D-Ribose 5-phosphate. Reaction R01056. No gene is listed for this step.

Reaction sequence 13:
(1) L-Glutamate => L-Glutamyl 5-phosphate. ATP + L-Glutamate <=> ADP + L-Glutamyl 5-phosphate (R00239, EC 2.7.2.11). Catalysed by delta-1-pyrroline-5-carboxylate synthetase: 106312526, 106328310, 106337409, 106342005, 106342200.
(2) L-Glutamyl 5-phosphate => L-Glutamate 5-semialdehyde. L-Glutamate 5-semialdehyde + Orthophosphate + NADP+ <=> L-Glutamyl 5-phosphate + NADPH + H+ (R03313, EC 1.2.1.41). Catalysed by delta-1-pyrroline-5-carboxylate synthetase: 106312526, 106328310, 106337409, 106342005, 106342200.
(3) L-Glutamate 5-semialdehyde => (S)-1-Pyrroline-5-carboxylate. L-Glutamate 5-semialdehyde <=> (S)-1-Pyrroline-5-carboxylate + H2O (R03314). Non-enzymatic.
(4) (S)-1-Pyrroline-5-carboxylate => L-Proline. L-Proline + NADP+ <=> (S)-1-Pyrroline-5-carboxylate + NADPH + H+ (R01251, EC 1.5.1.2). Catalysed by pyrroline-5-carboxylate reductase: 106313030, 106336463, 106338331.

Reaction sequence 14:
(1) Carbamoyl phosphate + L-Ornithine => L-Citrulline. Carbamoyl phosphate + L-Ornithine <=> Orthophosphate + L-Citrulline (R01398, EC 2.1.3.3). Catalysed by ornithine carbamoyltransferase: 106296355, 106325691.
(2) L-Citrulline + L-Aspartate => N-(L-Arginino)succinate. ATP + L-Citrulline + L-Aspartate <=> AMP + Diphosphate + N-(L-Arginino)succinate (R01954, EC 6.3.4.5). Catalysed by argininosuccinate synthase: 106301519, 106309536.
(3) N-(L-Arginino)succinate => L-Arginine + Fumarate. N-(L-Arginino)succinate <=> Fumarate + L-Arginine (R01086, EC 4.3.2.1). Catalysed by argininosuccinate lyase: 106317769.

Reaction sequence 15:
(1) L-Serine => O-Acetyl-L-serine. L-Serine + Acetyl-CoA <=> O-Acetyl-L-serine + CoA (R00586, EC 2.3.1.30). Catalysed by serine O-acetyltransferase: 106295080, 106296968, 106298495, 106316954, 106328077, 106328405, 106329084, 106337552, 106345079.
(2) O-Acetyl-L-serine + Hydrogen sulfide => L-Cysteine. O-Acetyl-L-serine + Hydrogen sulfide <=> L-Cysteine + Acetate (R00897, EC 2.5.1.47). Catalysed by cysteine synthase: 106294797, 106300362, 106305546, 106307369, 106309416, 106313347, 106317906, 106325307, 106328650, 106336609, 106341907, 106342808; L-3-cyanoalanine synthase/ cysteine synthase: 106311835, 106336914, 106338498.

Reaction sequence 16:
(1) Chorismate => Prephenate. Reaction R01715 (106296289, 106298819, 106301814, 106313738, 106325491), as in step 1 of reaction sequence 10.
(2) Prephenate => Phenylpyruvate. Prephenate <=> Phenylpyruvate + H2O + CO2 (R01373, EC 4.2.1.51, 4.2.1.91). Catalysed by arogenate/prephenate dehydratase: 106307273, 106309610, 106310424, 106319159, 106327879, 106329170, 106332004, 106336562, 106343612, 106343866.
(3) Phenylpyruvate => L-Phenylalanine. L-Phenylalanine + 2-Oxoglutarate <=> Phenylpyruvate + L-Glutamate (R00694, EC 2.6.1.1, 2.6.1.9). Catalysed by aspartate aminotransferase, chloroplastic: 106302007, 106310007; histidinol-phosphate aminotransferase: 106296700, 106322688; aspartate aminotransferase, cytoplasmic: 106313035, 106316667, 106320409, 106322507, 106327623, 106335545, 106338421, 106339799; aspartate aminotransferase, mitochondrial: 106336660, 106341740; bifunctional aspartate aminotransferase and glutamate/aspartate-prephenate aminotransferase: 106311364, 106337354.

Reaction sequence 17 (genes listed for only part of it):
(1) Pyruvate => (R)-2-Methylmalate. Reaction R07399. No gene is listed for this step.
(2) (R)-2-Methylmalate => 2-Methylmaleate. (R)-2-Methylmalate <=> 2-Methylmaleate + H2O (R03896, EC 4.2.1.35). Catalysed by 3-isopropylmalate/(R)-2-methylmalate dehydratase large subunit: 106320112, 106342873; 3-isopropylmalate/(R)-2-methylmalate dehydratase small subunit: 106328228, 106337302.
(3) 2-Methylmaleate => D-erythro-3-Methylmalate. 2-Methylmaleate + H2O <=> D-erythro-3-Methylmalate (R03898, EC 4.2.1.35). Catalysed by 3-isopropylmalate/(R)-2-methylmalate dehydratase large subunit: 106320112, 106342873; 3-isopropylmalate/(R)-2-methylmalate dehydratase small subunit: 106328228, 106337302.
(4) D-erythro-3-Methylmalate => 2-Oxobutanoate. 2-Oxobutanoate + CO2 + NADH + H+ <=> D-erythro-3-Methylmalate + NAD+ (R00994, EC 1.1.1.85). Catalysed by 3-isopropylmalate dehydrogenase: 106299777, 106325760, 106326972.

Further reactions:
N-Acetyl-L-citrulline => L-Citrulline. N-Acetyl-L-citrulline + H2O <=> Acetate + L-Citrulline (R09107, EC 3.5.1.16). Catalysed by acetylornithine deacetylase: 106305722, 106311717.
L-Threonine => 2-Oxobutanoate. L-Threonine <=> 2-Oxobutanoate + Ammonia (R00996, EC 4.3.1.19). Catalysed by threonine dehydratase: 106335866.
L-Methionine => S-Adenosyl-L-methionine. Orthophosphate + Diphosphate + S-Adenosyl-L-methionine <=> ATP + L-Methionine + H2O (R00177, EC 2.5.1.6). Catalysed by S-adenosylmethionine synthetase: 106318288, 106320024, 106335224, 106335490, 106335937, 106342167, 106342828, 106342858.
L-Arginine => L-Ornithine + Urea. L-Arginine + H2O <=> L-Ornithine + Urea (R00551, EC 3.5.3.1). Catalysed by arginase: 106328613.
O-Phospho-L-homoserine => L-Threonine. O-Phospho-L-homoserine + H2O <=> L-Threonine + Orthophosphate (R01466, EC 4.2.3.1). Catalysed by threonine synthase: 106304601, 106313219, 106322929, 106335236.
D-Fructose 6-phosphate <=> D-Fructose 1,6-bisphosphate. ATP + D-Fructose 6-phosphate <=> ADP + D-Fructose 1,6-bisphosphate (R00756, EC 2.7.1.11). Catalysed by 6-phosphofructokinase 1: 106305780, 106305912, 106306249, 106306652, 106307345, 106313158, 106316133, 106325312, 106331517, 106333215.
D-Fructose 1,6-bisphosphate <=> D-Glyceraldehyde 3-phosphate. D-Fructose 1,6-bisphosphate <=> Glycerone phosphate + D-Glyceraldehyde 3-phosphate (R01068, EC 4.1.2.13). Catalysed by fructose-bisphosphate aldolase, class I: 106300510, 106306452, 106307885, 106312267, 106312318, 106312678, 106316612, 106327062, 106335697, 106336741, 106340078, 106342680, 106342833.
3-(4-Hydroxyphenyl)pyruvate => L-Tyrosine. L-Tyrosine + 2-Oxoglutarate <=> 3-(4-Hydroxyphenyl)pyruvate + L-Glutamate (R00734, EC 2.6.1.1, 2.6.1.9). Catalysed by aspartate aminotransferase, chloroplastic: 106302007, 106310007; histidinol-phosphate aminotransferase: 106296700, 106322688; aspartate aminotransferase, cytoplasmic: 106313035, 106316667, 106320409, 106322507, 106327623, 106335545, 106338421, 106339799; aspartate aminotransferase, mitochondrial: 106336660, 106341740; bifunctional aspartate aminotransferase and glutamate/aspartate-prephenate aminotransferase: 106311364, 106337354.
L-Arogenate => L-Tyrosine. L-Arogenate + NADP+ <=> L-Tyrosine + CO2 + NADPH + H+ (R00733, EC 1.3.1.78). Catalysed by arogenate dehydrogenase (NADP+), plant: 106311520, 106335007.
D-Ribose 5-phosphate => 5-Phospho-alpha-D-ribose 1-diphosphate. ATP + D-Ribose 5-phosphate <=> AMP + 5-Phospho-alpha-D-ribose 1-diphosphate (R01049, EC 2.7.6.1). Catalysed by ribose-phosphate pyrophosphokinase: 106292903, 106336974, 106337130, 106343137.
3-Methyl-2-oxobutanoic acid => alpha-Isopropylmalate. alpha-Isopropylmalate + CoA <=> Acetyl-CoA + 3-Methyl-2-oxobutanoic acid + H2O (R01213, EC 2.3.3.13). Catalysed by 2-isopropylmalate synthase: 106295218, 106311613.
alpha-Isopropylmalate => (2R,3S)-3-Isopropylmalate. (2R,3S)-3-Isopropylmalate <=> alpha-Isopropylmalate (R10170, EC 4.2.1.33). Catalysed by 3-isopropylmalate/(R)-2-methylmalate dehydratase large subunit: 106320112, 106342873; 3-isopropylmalate/(R)-2-methylmalate dehydratase small subunit: 106328228, 106337302.
(2R,3S)-3-Isopropylmalate => 4-Methyl-2-oxopentanoate. (2R,3S)-3-Isopropylmalate + NAD+ <=> 4-Methyl-2-oxopentanoate + CO2 + NADH + H+ (R10052, EC 1.1.1.85). Catalysed by 3-isopropylmalate dehydrogenase: 106299777, 106325760, 106326972.
L-Aspartate <=> Oxaloacetate. L-Aspartate + 2-Oxoglutarate <=> Oxaloacetate + L-Glutamate (R00355, EC 2.6.1.1). Catalysed by aspartate aminotransferase, chloroplastic: 106302007, 106310007; aspartate aminotransferase, cytoplasmic: 106313035, 106316667, 106320409, 106322507, 106327623, 106335545, 106338421, 106339799; aspartate aminotransferase, mitochondrial: 106336660, 106341740.
L-Aspartate => L-Asparagine. ATP + L-Aspartate + L-Glutamine + H2O <=> AMP + Diphosphate + L-Asparagine + L-Glutamate (R00578, EC 6.3.5.4). Catalysed by asparagine synthase (glutamine-hydrolysing): 106321755, 106328066, 106328123.
L-Glutamate => L-Glutamine. ATP + L-Glutamate + Ammonia <=> ADP + Orthophosphate + L-Glutamine (R00253, EC 6.3.1.2). Catalysed by glutamine synthetase: 106295911, 106298793, 106309346, 106312454, 106313232, 106320460, 106327883, 106328762, 106342476, 106342670, 106342963, 106344820.
Glycine <=> L-Serine. 5,10-Methylenetetrahydrofolate + Glycine + H2O <=> Tetrahydrofolate + L-Serine (R00945, EC 2.1.2.1). Catalysed by glycine hydroxymethyltransferase: 106295709, 106300539, 106300736, 106308664, 106312473, 106312595, 106312669, 106314004, 106334677, 106335712, 106342341.
L-Serine => Pyruvate. L-Serine <=> Pyruvate + Ammonia (R00220, EC 4.3.1.19). Catalysed by threonine dehydratase: 106335866.
2-Oxoglutarate <=> L-Glutamate. L-Alanine + 2-Oxoglutarate <=> Pyruvate + L-Glutamate (R00258, EC 2.6.1.2). Catalysed by alanine transaminase: 106295623, 106312750, 106312804; glutamate--glyoxylate aminotransferase: 106295814, 106296220, 106312468.
(S)-1-Pyrroline-5-carboxylate => L-Proline. L-Proline + NAD+ <=> (S)-1-Pyrroline-5-carboxylate + NADH + H+ (R01248, EC 1.5.1.2). Catalysed by pyrroline-5-carboxylate reductase: 106313030, 106336463, 106338331.
O-Phospho-L-serine => L-Cysteine. O-Phospho-L-serine + Hydrogen sulfide <=> L-Cysteine + Orthophosphate (R07274, EC 2.5.1.47). Catalysed by cysteine synthase: 106294797, 106300362, 106305546, 106307369, 106309416, 106313347, 106317906, 106325307, 106328650, 106336609, 106341907, 106342808.
O-Acetyl-L-serine => S-Sulfo-L-cysteine. O-Acetyl-L-serine + Thiosulfate <=> S-Sulfo-L-cysteine + Acetate (R03132, EC 2.5.1.144). Catalysed by S-sulfo-L-cysteine synthase (O-acetyl-L-serine-dependent): 106339247.
L-Histidinol => L-Histidine. L-Histidinol + 2 NAD+ + H2O <=> L-Histidine + 2 NADH + 2 H+ (R01158, EC 1.1.1.23). Catalysed by histidinol dehydrogenase: 106313579, 106335847.
L-Leucine <=> 4-Methyl-2-oxopentanoate. L-Leucine + 2-Oxoglutarate <=> 4-Methyl-2-oxopentanoate + L-Glutamate (R01090, EC 2.6.1.42). Catalysed by branched-chain amino acid aminotransferase: 106295890, 106296007, 106296539, 106307576, 106308229, 106308824, 106309460, 106312016, 106333274, 106342067.

Other genes on the map:
106332590: glutamate synthase 1 [NADH] [K00264; EC 1.4.1.14]

This pathway is Biosynthesis of amino acids - Brassica oleracea (wild cabbage).
KEGG pathway boe01230
Class: Pathway map

This map presents a modular architecture of the biosynthesis pathways of twenty amino acids, which may be viewed as consisting of the core part and its extensions. The core part is the KEGG module for conversion of three-carbon compounds from glyceraldehyde-3P to pyruvate, together with the pathways around serine and glycine. This KEGG module is the most conserved one in the KEGG MODULE database and is found in almost all the completely sequenced genomes. The extensions are the pathways containing the reaction modules RM001, RM033, RM032, and RM002 for biosynthesis of branched-chain amino acids (left) and basic amino acids (bottom), and the pathways for biosynthesis of histidine and aromatic amino acids (top right). It is interesting to note that the so-called essential amino acids that cannot be synthesized in human and other organisms generally appear in these extensions. Furthermore, the bottom extension of basic amino acids appears to be most divergent containing multiple pathways for lysine biosynthesis and multiple gene sets for arginine biosynthesis.

Modules complete in this genome:
Lysine biosynthesis, DAP aminotransferase pathway, aspartate => lysine (M00527)
Valine/isoleucine biosynthesis, pyruvate => valine / 2-oxobutanoate => isoleucine (M00019)
Serine biosynthesis, glycerate-3P => serine (M00020)
Cysteine biosynthesis, serine => cysteine (M00021)
Shikimate pathway, phosphoenolpyruvate + erythrose-4P => chorismate (M00022)
Tryptophan biosynthesis, chorismate => tryptophan (M00023)
Histidine biosynthesis, PRPP => histidine (M00026)
Ornithine biosynthesis, glutamate => ornithine (M00028)
Tyrosine biosynthesis, chorismate => arogenate => tyrosine (M00040)
Citrate cycle, first carbon oxidation, oxaloacetate => 2-oxoglutarate (M00010)
Glycolysis, core module involving three-carbon compounds (M00002)
PRPP biosynthesis, ribose-5P => PRPP (M00005)
Pentose phosphate pathway, non-oxidative phase, fructose-6P => ribose-5P (M00007)
Proline biosynthesis, glutamate => proline (M00015)
Methionine biosynthesis, aspartate => homoserine => methionine (M00017)
Threonine biosynthesis, aspartate => homoserine => threonine (M00018)
Isoleucine biosynthesis, threonine => 2-oxobutanoate => isoleucine (M00570)
Leucine biosynthesis, 2-oxoisovalerate => 2-oxoisocaproate (M00432)
Arginine biosynthesis, ornithine => arginine (M00844)
Phenylalanine biosynthesis, chorismate => arogenate => phenylalanine (M00910)
